One subsystem of EMBL GEMs Campylobacter upsaliensis DSM 5365, a genome-scale metabolic model of Campylobacter upsaliensis DSM 5365: 5 reactions and 8 genes.
The model file names no subsystems; reactions are grouped by the subsystem or pathway that their identifiers have in BiGG, VMH, KEGG or MetaCyc, so a group may be only a fragment of its pathway.

1. Agmatine deaminase, EC 3.5.3.12
   Agmatine + H2O -> H+ + Ammonium + N-Carbamoylputrescine  (cytosol)
   Genes: WP_027303991.1

2. N-carbamoylputrescine amidohydrolase
   2 H+ + 2 H2O + N-Carbamoylputrescine -> Bicarbonate + Ammonium + Putrescine  (cytosol)
   Genes: WP_027303993.1

3. Nitrate reductase (Ubiquinol-8)
   Ubiquinol-8 [cytosol] + Nitrate [periplasm] -> Ubiquinone-8 [cytosol] + H2O [periplasm] + Nitrite [periplasm]
   Genes: napA [WP_004277297_1] and WP_027304565.1 and WP_027304655.1 and WP_027304656.1 and WP_027304657.1

4. Nitrite reductase (cytochrome) periplasmic
   8 H+ + Nitrite + 6 Periplasmic cytochromes c type - reduced -> 2 H2O + Ammonium + 6 Periplasmic cytochromes c type oxidized  (periplasm)
   Genes: WP_027304566.1

5. Nitrate reductase (Menaquinol-8) (periplasm), EC 1.7.99.4
   Menaquinol 8 [cytosol] + Nitrate [periplasm] -> Menaquinone 8 [cytosol] + H2O [periplasm] + Nitrite [periplasm]
   Genes: napA [WP_004277297_1] and WP_027304565.1 and WP_027304657.1

Subsystem: Nitrogen metabolism